One subsystem of 1322.0 (lanl/friendlyNets), a genome-scale metabolic model of Blautia hansenii: 14 reactions and 11 genes.
The model file names no subsystems; reactions are grouped by the subsystem or pathway that their identifiers have in BiGG, VMH, KEGG or MetaCyc, so a group may be only a fragment of its pathway.

1. ATP:shikimate 3-phosphotransferase, EC 2.7.1.71
   Shikimate + ATP → 3-phosphoshikimate + ADP + H+  (cytosol)
   Genes: WP_004223139.1 or WP_009247668.1

2. Phosphoenolpyruvate:3-phosphoshikimate 5-O-(1-carboxyvinyl)-transferase, EC 2.5.1.19
   Phosphoenolpyruvate + 3-phosphoshikimate ⇌ Phosphate + 5-O--1-Carboxyvinyl-3-phosphoshikimate  (cytosol)
   Genes: WP_270388121.1

3. 5-O-(1-Carboxyvinyl)-3-phosphoshikimate phosphate-lyase (chorismate-forming), EC 4.2.3.5
   5-O--1-Carboxyvinyl-3-phosphoshikimate → Phosphate + Chorismate  (cytosol)
   Genes: WP_270387830.1

4. Chorismate pyruvatemutase, EC 5.4.99.5
   Chorismate → Prephenate  (cytosol)
   Genes: WP_270387195.1 or WP_270387195.1

5. Prephenate:NAD+ oxidoreductase(decarboxylating), EC 1.3.1.12
   NAD + Prephenate → NADH + p-hydroxyphenylpyruvate + CO2  (cytosol)
   Genes: WP_270388121.1 or WP_004222381.1

6. Prephenate:NADP+ oxidoreductase(decarboxylating), EC 1.3.1.13
   NADP + Prephenate → NADPH + CO2 + p-hydroxyphenylpyruvate  (cytosol)
   Genes: WP_004222381.1

7. prephenate hydro-lyase (decarboxylating; phenylpyruvate-forming), EC 4.2.1.51, 4.2.1.91
   H+ + Prephenate → Phenylpyruvate + H2O + CO2  (cytosol)
   Genes: WP_270387195.1 or WP_270387195.1

8. Shikimate:NADP+ 3-oxidoreductase, EC 1.1.1.25, 1.1.1.282
   NADP + Shikimate ⇌ 3-Dehydroshikimate + NADPH + H+  (cytosol)
   Genes: WP_270387538.1

9. shikimate:NAD+ 3-oxidoreductase, EC 1.1.1.-, 1.1.1.282
   NAD + Shikimate ⇌ NADH + H+ + 3-Dehydroshikimate  (cytosol)
   Genes: WP_270387538.1

10. L-quinate:NAD+ 3-oxidoreductase, EC 1.1.1.24, 1.1.1.282
   Quinate + NAD ⇌ NADH + H+ + 5-Dehydroquinate  (cytosol)
   Genes: WP_270387538.1

11. 3-Dehydroquinate hydro-lyase, EC 4.2.1.10
   5-Dehydroquinate → H2O + 3-Dehydroshikimate  (cytosol)
   Genes: WP_022239820.1

12. L-quinate:NADP+ 3-oxidoreductase, EC 1.1.1.282
   NADP + Quinate ⇌ NADPH + H+ + 5-Dehydroquinate  (cytosol)
   Genes: WP_270387538.1

13. Phosphoenolpyruvate:D-erythrose-4-phosphate C-(1-carboxyvinyl)transferase (phosphate hydrolysing, 2-carboxy-2-oxoethyl-forming), EC 2.5.1.54, 4.1.2.15
   H2O + Phosphoenolpyruvate + D-Erythrose4-phosphate → Phosphate + DAHP  (cytosol)
   Genes: WP_003019953.1 and WP_003019458.1

14. 2-Dehydro-3-deoxy-D-arabino-heptonate 7-phosphate phosphate-lyase (cyclyzing), EC 4.2.3.4
   DAHP → 5-Dehydroquinate + Phosphate  (cytosol)
   Genes: WP_004221869.1

Genes: WP_004223139.1, WP_009247668.1, WP_270388121.1, WP_004222381.1, WP_004221869.1, WP_270387195.1, WP_270387538.1, WP_270387830.1, WP_022239820.1, WP_003019953.1, WP_003019458.1

Subsystem: Phenylalanine, tyrosine and tryptophan biosynthesis